SRR9220433.asm1 (Gibbons-Lab/2021_microbiome_course_data): Folate biosynthesis
Organism: an organism or community that the file does not name
5 reactions and 5 genes.
The model file names no subsystems; reactions are grouped by the subsystem or pathway that their identifiers have in BiGG, VMH, KEGG or MetaCyc, so a group may be only a fragment of its pathway.

reaction | equation | compartment | EC | gene rule | PMID
DHFOR: Dihydrofolate:NAD+ oxidoreductase | Folate + H+ + NADH → 7,8-Dihydrofolate + NAD+ | cytosol | 1.5.1.3 | k141_102_344 or k141_45_75 | -
DHNPA_1: Dihydroneopterin aldolase | Dihydroneopterin → 2 Amino 4 hydroxy 6 hydroxymethyl 7 8 dihydropteridine + Glycolaldehyde | cytosol | - | k141_102_68 or k141_45_165 | -
DHPS: Dihydropteroate synthase | 2 Amino 4 hydroxy 6 hydroxymethyl 7 8 dihydropteridine + 4-Aminobenzoate → Dihydropteroate + H2O | cytosol | - | k141_77_91 | -
THFOR1: 5,6,7,8-Tetrahydrofolate:NAD+ oxidoreductase | Folate + 2 H+ + 2 NADH → 2 NAD+ + 5,6,7,8-Tetrahydrofolate | cytosol | 1.5.1.3 | k141_102_344 or k141_45_75 | -
THFOR2: 5,6,7,8-Tetrahydrofolate:NADP+ oxidoreductase | Folate + 2 H+ + 2 NADPH → 2 NADP+ + 5,6,7,8-Tetrahydrofolate | cytosol | 1.5.1.3 | k141_102_344 or k141_45_75 | -